One subsystem of C_beijerinckii_791 (DriesClose/Validation-PaRMMoSaHN), a genome-scale metabolic model of an organism or community that the file does not name: 5 reactions and 7 genes.

1. ATP:acetate phosphotransferase, EC 2.7.2.1
   ATP + Acetate <-> ADP + Acetylphosphate  (cytosol)
   Genes: HFBJIN_06555
   KEGG R00315; MetaNetX MNXR95269

2. Guanine aminohydrolase, EC 3.5.4.3
   H2O + H+ + Guanine -> NH3 + XAN  (cytosol)
   Genes: HFBJIN_10265
   KEGG R01676; MetaNetX MNXR100464

3. hypoxanthine:NAD+ oxidoreductase, EC 1.17.1.4
   H2O + NAD + HYXN <-> H+ + NADH + XAN  (cytosol)
   Genes: HFBJIN_10310 or HFBJIN_10320 or HFBJIN_10325
   KEGG R01768; MetaNetX MNXR100747

4. 5-Formiminotetrahydrofolate ammonia-lyase (cyclizing), EC 4.3.1.4
   2 H+ + 5-Formiminotetrahydrofolate -> NH3 + 5-10-Methenyltetrahydrofolate  (cytosol)
   Genes: HFBJIN_05390
   KEGG R02302; MetaNetX MNXR99667

5. 5,10-Methenyltetrahydrofolate 5-hydrolase(decyclizing), EC 3.5.4.9
   H2O + 5-10-Methenyltetrahydrofolate <-> H+ + 10-Formyltetrahydrofolate  (cytosol)
   Genes: HFBJIN_08775
   KEGG R01655; MetaNetX MNXR101748

Genes: HFBJIN_06555, HFBJIN_08775, HFBJIN_10265, HFBJIN_10310, HFBJIN_10320, HFBJIN_10325, HFBJIN_05390

Subsystem: purine nucleobases degradation I (anaerobic)